Nicotinate and nicotinamide metabolism in Ligilactobacillus acidipiscis DSM 15836
Subsystem of Lactobacillus acidipiscis DSM 15836 (Tjmoutinho/Lactobacillus), a genome-scale metabolic model of Ligilactobacillus acidipiscis DSM 15836. It holds 8 reactions and 8 genes.
The model file names no subsystems; reactions are grouped by the subsystem or pathway that their identifiers have in BiGG, VMH, KEGG or MetaCyc, so a group may be only a fragment of its pathway.

1. Nicotinamide amidohydrolase (rxn00938_c), EC 3.5.1.19, 3.5.1.4
   H2O + Nicotinamide => NH3 + Niacin  (cytosol)
   Genes: 1423716_._3_._peg_._354

2. Nicotinate D-ribonucleotide:diphosphate phosphoribosyltransferase (rxn01265_c), EC 2.4.2.11
   PPi + Nicotinate ribonucleotide <=> PRPP + Niacin  (cytosol)
   Genes: 1423716_._3_._peg_._742

3. Nicotinate-nucleotide:pyrophosphate phosphoribosyltransferase (carboxylating) (rxn02402_c), EC 2.4.2.19
   H+ + PRPP + Quinolinate => CO2 + PPi + Nicotinate ribonucleotide  (cytosol)
   Genes: 1423716_._3_._peg_._745

4. ATP:nicotinamide-nucleotide adenylyltransferase (rxn02155_c), EC 2.7.7.1, 2.7.7.18
   ATP + Nicotinate ribonucleotide <=> PPi + Deamido-NAD  (cytosol)
   Genes: 1423716_._3_._peg_._758 or 1423716_._3_._peg_._758

5. deamido-NAD+:ammonia ligase (AMP-forming) (rxn00138_c), EC 6.3.1.5, 6.3.5.1
   ATP + NH3 + Deamido-NAD => NAD + PPi + AMP + 2 H+  (cytosol)
   Genes: 1423716_._3_._peg_._2000

6. ATP:N-ribosylnicotinamide 5'-phosphotransferase (rxn01671_c), EC 2.7.1.22
   ATP + N-Ribosylnicotinamide <=> ADP + H+ + Nicotinamide ribonucleotide  (cytosol)
   Genes: 1423716_._3_._peg_._313 or 1423716_._3_._peg_._5

7. ATP:nicotinamide-nucleotide adenylyltransferase (rxn00105_c), EC 2.7.7.1, 2.7.7.18
   ATP + Nicotinamide ribonucleotide <=> NAD + PPi  (cytosol)
   Genes: 1423716_._3_._peg_._758

8. ATP:NAD+ 2'-phosphotransferase (rxn00077_c), EC 2.7.1.23
   ATP + NAD <=> NADP + ADP + H+  (cytosol)
   Genes: 1423716_._3_._peg_._1630